1496.2554.PATRIC.KEGGprot.bhi (csbl/cdifficile_diet_interactions): Glycerolipid metabolism
Organism: an organism or community that the file does not name
8 reactions and 14 genes.
The model file names no subsystems; reactions are grouped by the subsystem or pathway that their identifiers have in BiGG, VMH, KEGG or MetaCyc, so a group may be only a fragment of its pathway.
Identifiers like sals:SLNWT_5536 are KEGG genes, often of other species, which seem to stand in for this genome's matching genes.

1. Acyl-Coa:1,2-Diacyl-Sn-Glycerol O-Acyltransferase, EC 2.3.1.20
   Triglyceride + CoA <=> Acyl-CoA + 1,2-Diacyl-sn-glycerol  (cytosol)
   Genes: sals:SLNWT_5536

2. ATP:1,2-diacylglycerol 3-phosphotransferase, EC 2.7.1.107
   1,2-Diacyl-sn-glycerol + ATP <=> 1,2-diacyl-sn-glycerol 3-phosphate + ADP + H+  (cytosol)
   Genes: pdc:CDIF630_02283 or cdf:CD630_24390 or apr:Apre_0330

3. UDPglucose:1,2-diacylglycerol 3-D-glucosyltransferase, EC 2.4.1.157, 2.4.1.336
   UDP-glucose + 1,2-Diacyl-sn-glycerol <=> Glcbeta1->3acyl2Gro + UDP  (cytosol)
   Genes: tnr:Thena_0183 or cdf:CD630_00190 or cdf:CD630_13440 or tur:AT726_09390 or mpz:Marpi_0366

4. Diglucosyl diacylglycerol synthase, EC 2.4.1.-, 2.4.1.315
   UDP-glucose + Glcbeta1->3acyl2Gro <=> Diglucosyl-diacylglycerol + UDP  (cytosol)
   Genes: cdf:CD630_00190 or cdf:CD630_13440 or tur:AT726_09390

5. Monoacylglycerol Acylhydrolase, EC 3.1.1.23, 3.1.1.79
   Glyceride + H2O <=> Carboxylic acid + H+ + Glycerol  (cytosol)
   Genes: pob:LPB03_09055 or sxy:BE24_01785

6. ATP:glycerol 3-phosphotransferase, EC 2.7.1.30
   ATP + Glycerol <=> ADP + H+ + Glycerol-3-phosphate  (cytosol)
   Genes: cdc:CD196_1250

7. Sn-Glycerol-3-Phosphate Phosphohydrolase, EC 3.1.3.21
   Glycerol-3-phosphate + H2O => Glycerol + Phosphate  (cytosol)
   Genes: vig:BKP57_15180

8. D-Glyceraldehyde:Nad+ Oxidoreductase, EC 1.2.1.3
   H2O + NAD + D-Glyceraldehyde => NADH + 2 H+ + Glycerate  (cytosol)
   Genes: cdf:CD630_22060